blankName (saracardoso/Metabolic_Models): Vitamin B6 metabolism
Organism: Homo sapiens
11 reactions and 8 genes.

1. MAR04064, EC 3.1.3.74
   H2O + pyridoxal-phosphate -> Pi + pyridoxal  (cytosol)
   Genes: SH3BP1 or ENSG00000100101 or PHOSPHO2 or KLHL23 or PDXP
   Evidence: PMID 1322411, 14522954 Closed in the default model.

2. MAR04065, EC 2.7.1.35
   ATP + pyridoxal -> ADP + H+ + pyridoxal-phosphate  (cytosol)
   Genes: PDXK
   Evidence: PMID 6088736

3. MAR04071, EC 1.1.3.12, 1.4.3.5
   H2O2 + pyridoxal -> O2 + pyridoxine  (cytosol)
   Genes: PNPO
   Evidence: PMID 6088736, 9601034 Closed in the default model.

4. MAR04066, EC 2.7.1.35
   ATP + pyridoxine -> ADP + H+ + pyridoxine-phosphate  (cytosol)
   Genes: PDXK
   Evidence: PMID 6088736

5. MAR04067, EC 1.4.3.5
   O2 + pyridoxine-phosphate -> H2O2 + pyridoxal-phosphate  (cytosol)
   Genes: PNPO
   Evidence: PMID 6088736, 9601034 Closed in the default model.

6. MAR08725, EC 3.1.3.74
   H2O + pyridoxine-phosphate -> Pi + pyridoxine  (cytosol)
   Genes: PHOSPHO2 or PDXP

7. MAR08102, EC 1.2.3.1
   H2O + O2 + pyridoxal -> 4-pyridoxate + H2O2  (cytosol)
   Genes: AOX1

8. MAR04068, EC 2.7.1.35
   ATP + pyridoxamine -> ADP + H+ + pyridoxamine-phosphate  (cytosol)
   Genes: PDXK
   Evidence: PMID 6088736

9. MAR04069, EC 1.4.3.5
   H2O + O2 + pyridoxamine-phosphate -> H+ + H2O2 + NH3 + pyridoxal-phosphate  (cytosol)
   Genes: PNPO
   Evidence: PMID 6088736, 9601034 Closed in the default model.

10. MAR08724, EC 3.1.3.74
   H2O + pyridoxamine-phosphate -> Pi + pyridoxamine  (cytosol)
   Genes: PHOSPHO2 or PDXP

11. MAR04070, EC 1.4.3.5
   H2O + O2 + pyridoxamine -> H+ + H2O2 + NH3 + pyridoxal  (cytosol)
   Genes: PNPO
   Evidence: PMID 6088736, 9601034

Genes: SH3BP1, ENSG00000100101, PHOSPHO2, KLHL23, PDXP, PDXK, PNPO, AOX1